Pathway: Phenylalanine metabolism - Pseudomonas sp. CCOS 191
KEGG pathway psec00360
Organism: Pseudomonas sp. CCOS 191 (Prokaryotes > Bacteria > other Gammaproteobacteria > Pseudomonas)
Genes are placed on KEGG's reference pathway by orthology. The organism may not use every step.
Class: Metabolism > Amino acid metabolism

[Phenylacetate degradation, phenylaxetate => acetyl-CoA/succinyl-CoA (module M00878, partly present)]
Step 1: Phenylacetic acid => Phenylacetyl-CoA. ATP + Phenylacetic acid + CoA <=> AMP + Diphosphate + Phenylacetyl-CoA (R02539, EC 6.2.1.30). Catalysed by phenylacetate-CoA ligase: paaK (CCOS191_2664).
Step 2: Phenylacetyl-CoA => 2-(1,2-Epoxy-1,2-dihydrophenyl)acetyl-CoA. Phenylacetyl-CoA + Oxygen + NADPH + H+ <=> 2-(1,2-Epoxy-1,2-dihydrophenyl)acetyl-CoA + H2O + NADP+ (R09838, EC 1.14.13.149). Catalysed by ring-1,2-phenylacetyl-CoA epoxidase subunit PaaA: paaA (CCOS191_2665); ring-1,2-phenylacetyl-CoA epoxidase subunit PaaB: CCOS191_2666; ring-1,2-phenylacetyl-CoA epoxidase subunit PaaC: paaC (CCOS191_2667); ring-1,2-phenylacetyl-CoA epoxidase subunit PaaD: CCOS191_2668; ring-1,2-phenylacetyl-CoA epoxidase subunit PaaE: paaE (CCOS191_2669).
Step 3: 2-(1,2-Epoxy-1,2-dihydrophenyl)acetyl-CoA <=> 2-Oxepin-2(3H)-ylideneacetyl-CoA (R09837, EC 5.3.3.18). Catalysed by 2-(1,2-epoxy-1,2-dihydrophenyl)acetyl-CoA isomerase: paaG (CCOS191_2660).
Step 4: 2-Oxepin-2(3H)-ylideneacetyl-CoA => 3-Oxo-5,6-dehydrosuberyl-CoA semialdehyde. 2-Oxepin-2(3H)-ylideneacetyl-CoA + H2O <=> 3-Oxo-5,6-dehydrosuberyl-CoA semialdehyde (R09836, EC 3.3.2.12). Catalysed by oxepin-CoA hydrolase / 3-oxo-5,6-dehydrosuberyl-CoA semialdehyde dehydrogenase: paaZ (CCOS191_2673).
Step 5: 3-Oxo-5,6-dehydrosuberyl-CoA semialdehyde => 3-Oxo-5,6-dehydrosuberyl-CoA. 3-Oxo-5,6-dehydrosuberyl-CoA semialdehyde + NADP+ + H2O <=> 3-Oxo-5,6-dehydrosuberyl-CoA + NADPH + H+ (R09820, EC 1.2.1.91). Catalysed by oxepin-CoA hydrolase / 3-oxo-5,6-dehydrosuberyl-CoA semialdehyde dehydrogenase: paaZ.
Step 6: 3-Oxo-5,6-dehydrosuberyl-CoA => 5-Carboxy-2-pentenoyl-CoA. 3-Oxo-5,6-dehydrosuberyl-CoA + CoA <=> 5-Carboxy-2-pentenoyl-CoA + Acetyl-CoA (R09839, EC 2.3.1.223). Catalysed by 2-(1,2-epoxy-1,2-dihydrophenyl)acetyl-CoA isomerase: paaG.
Step 7: 5-Carboxy-2-pentenoyl-CoA => (3S)-3-Hydroxyadipyl-CoA. 5-Carboxy-2-pentenoyl-CoA + H2O <=> (3S)-3-Hydroxyadipyl-CoA (R06942, EC 4.2.1.17). Catalysed by enoyl-CoA hydratase: paaF (CCOS191_2659), fadB1 (CCOS191_1702).
Step 8: (3S)-3-Hydroxyadipyl-CoA => 3-Oxoadipyl-CoA. (3S)-3-Hydroxyadipyl-CoA + NAD+ <=> 3-Oxoadipyl-CoA + NADH + H+ (R06941, EC 1.1.1.157). Catalysed by 3-hydroxybutyryl-CoA dehydrogenase: hbd (CCOS191_2957), paaH (CCOS191_2661).
Step 9: 3-Oxoadipyl-CoA => Succinyl-CoA. Reaction R00829. No gene is listed for this step.

[Further reactions]
Phenylacetyl-CoA => Phenylacetic acid. Phenylacetyl-CoA + H2O <=> Phenylacetic acid + CoA (R09840, EC 3.1.2.-). Catalysed by acyl-CoA thioesterase: CCOS191_2662.
Phenylpyruvate <=> L-Phenylalanine. L-Phenylalanine + 2-Oxoglutarate <=> Phenylpyruvate + L-Glutamate (R00694, EC 2.6.1.1, 2.6.1.57, 2.6.1.9). Catalysed by aspartate aminotransferase: phhC (CCOS191_1423); histidinol-phosphate aminotransferase: hisC (CCOS191_4320); aromatic-amino-acid transaminase: tyrB (CCOS191_2795), aspC (CCOS191_1546).
D-Phenylalanine => Phenylpyruvate. D-Phenylalanine + H2O + Quinone <=> Phenylpyruvate + Ammonia + Hydroquinone (R01374, EC 1.4.5.1). Catalysed by D-amino-acid dehydrogenase: dadA (CCOS191_5166), dadA2 (CCOS191_3747).
Phenylpyruvate => 2-Hydroxyphenylacetate. Phenylpyruvate + Oxygen <=> 2-Hydroxyphenylacetate + CO2 (R01372, EC 1.13.11.27). Catalysed by 4-hydroxyphenylpyruvate dioxygenase: hpd (CCOS191_2800).
Phenylacetaldehyde <=> Phenylacetic acid. Phenylacetaldehyde + NAD+ + H2O <=> Phenylacetic acid + NADH + H+ (R02536, EC 1.2.1.39). Catalysed by phenylacetaldehyde dehydrogenase: dhaS (CCOS191_2323), feaB (CCOS191_2762).
2-Phenylacetamide => Phenylacetic acid. 2-Phenylacetamide + H2O <=> Phenylacetic acid + Ammonia (R02540, EC 3.5.1.4). Catalysed by amidase: CCOS191_3132.
L-Phenylalanine => N-Acetyl-L-phenylalanine. Acetyl-CoA + L-Phenylalanine <=> CoA + N-Acetyl-L-phenylalanine (R00693, EC 2.3.1.53). Catalysed by L-phenylalanine/L-methionine N-acetyltransferase: CCOS191_2503.
L-Phenylalanine => 2-Phenylacetamide. L-Phenylalanine + Oxygen <=> 2-Phenylacetamide + CO2 (R00698, EC 1.11.1.21). Catalysed by catalase-peroxidase: katG (CCOS191_3089).
L-Phenylalanine => Phenethylamine. L-Phenylalanine <=> Phenethylamine + CO2 (R00699, EC 4.1.1.28). Catalysed by aromatic-L-amino-acid/L-tryptophan decarboxylase: ELI5 (CCOS191_3137).
Phenethylamine <=> Phenylacetaldehyde. Phenethylamine + Oxygen + H2O <=> Phenylacetaldehyde + Ammonia + Hydrogen peroxide (R02613, EC 1.4.3.4). Catalysed by monoamine oxidase: CCOS191_3025, CCOS191_3034, CCOS191_3230, CCOS191_3239, CCOS191_2646, CCOS191_0507.
L-Phenylalanine => L-Tyrosine. Tetrahydrobiopterin + L-Phenylalanine + Oxygen <=> Dihydrobiopterin + L-Tyrosine + H2O (R01795, EC 1.14.16.1). Catalysed by phenylalanine-4-hydroxylase: phhA (CCOS191_1425).
